A KEGG organism pathway
Organism: Arthrobacter sp. NyZ413 (Prokaryotes > Bacteria > Actinomycetota > Arthrobacter)
The steps and any description are KEGG's general ones. This genome's genes are matched to them by orthology.

## Interactions and regulation (reference wiring, genes placed by orthology)
- Key: -> activation, -| inhibition, => induced expression, =| repressed expression, --- binding, -+- dissociation, ..> indirect effect, -/- lost interaction, ... state change.
- Orthophosphate is linked to ABCW42_16420 [phoR] (relation type not given)
- Orthophosphate is linked to ABCW42_02980 [senX3] (relation type not given)
- ABCW42_02980 [senX3] -> ABCW42_02985 [regX3] (phosphorylation)
- ABCW42_02985 [regX3] => pstS group (pstS, ABCW42_03395 [pstS], ABCW42_03420 [pstS], ABCW42_13995 [pstS]); ABCW42_02980 [senX3]
- Potassium cation -> ABCW42_09510 [kdpD]/ABCW42_15945 [kdpD]
- ABCW42_09510 [kdpD]/ABCW42_15945 [kdpD] -> ABCW42_09505 [kdpE]/ABCW42_15940 [kdpE] (phosphorylation)
- ABCW42_09505 [kdpE]/ABCW42_15940 [kdpE] => kdpA; kdpB

## Genes
- ABCW42_16420: PAS domain-containing sensor histidine kinase [K07636; EC 2.7.13.3]
- ABCW42_02980: ATP-binding protein [K07768; EC 2.7.13.3]
- ABCW42_02985: response regulator transcription factor [K07776]
- pstS (ABCW42_00675): (GenBank) phosphate ABC transporter substrate-binding protein PstS [K02040]
- ABCW42_03395: substrate-binding domain-containing protein [K02040]
- ABCW42_03420: substrate-binding domain-containing protein [K02040]
- ABCW42_13995: substrate-binding domain-containing protein [K02040]
- uraH (ABCW42_17885): (GenBank) hydroxyisourate hydrolase [K07127; EC 3.5.2.17]
- ABCW42_04130: flagellin [K02406]
- ABCW42_04410: sigma-70 family RNA polymerase sigma factor [K02405]
- ABCW42_04320: MotA/TolQ/ExbB proton channel family protein [K02556]
- ABCW42_09510: DUF4118 domain-containing protein [K07646; EC 2.7.13.3]
- ABCW42_15945: ATP-binding protein [K07646; EC 2.7.13.3]
- ABCW42_09505: response regulator [K07667]
- ABCW42_15940: response regulator [K07667]
- kdpA (ABCW42_09525): (GenBank) potassium-transporting ATPase subunit KdpA [K01546]
- kdpB (ABCW42_09520): (GenBank) potassium-transporting ATPase subunit KdpB [K01547; EC 7.2.2.6]
- kdpC (ABCW42_09515): (GenBank) K(+)-transporting ATPase subunit

The pathway described above: Two-component system - Arthrobacter sp. NyZ413
KEGG pathway artn02020
Class: Environmental Information Processing > Signal transduction
